Published model iTH366: Glycerophospholipid metabolism
Organism: an organism that the file does not name
163 reactions and 20 genes.
The model file names no subsystems; reactions are grouped by the subsystem or pathway that their identifiers have in BiGG, VMH, KEGG or MetaCyc, so a group may be only a fragment of its pathway.

1. glycerol-3-phosphate dehydrogenase (NAD+), EC 1.1.1.8, 1.1.1.94
   Dihydroxyacetone_phosphate + H + Nicotinamide adenine dinucleotide reduced -> Glycerol 3 phosphate + NAD+  (cytosol)
   Genes: PFL0780w

2. CDP-diacylglycerol-glycerol-3-phosphate_3-phosphatidyltransferase, EC 2.7.8.5
   CDP 1 2 didodecanoylglycerol + Glycerol 3 phosphate -> CMP + H + Phosphatidylglycerophosphate didodecanoyl n C120  (cytosol)
   Genes: MAL8P1_58

3. phosphatidylglycerophosphatase, EC 3.1.3.27
   H2O + Phosphatidylglycerophosphate didodecanoyl n C120 -> Phosphatidylglycerol didodecanoyl n C120 + Phosphate  (cytosol)

4. phospholipase_A2
   H2O + Phosphatidylglycerol didodecanoyl n C120 -> 1 Acyl sn glycero 3 phosphoglycerol n C120 + Dodecanoate n C120 + H  (cytosol)
   Genes: PFB0410c

5. lysophospholipase
   1 Acyl sn glycero 3 phosphoglycerol n C120 + H2O -> Dodecanoate n C120 + Glycerophosphoglycerol + H  (cytosol)
   Genes: PF07_0005 or PF07_0040 or PF10_0379 or PF14_0017 or PF14_0737 or PF14_0738

6. glycerophosphodiester_phosphodiesterase, EC 3.1.4.46
   Glycerophosphoglycerol + H2O -> Glycerol 3 phosphate + Glycerol + H  (cytosol)
   Genes: PF14_0060

7. CDP-diacylglycerol-glycerol-3-phosphate_3-phosphatidyltransferase
   CDP 1 2 ditetradecanoylglycerol + Glycerol 3 phosphate -> CMP + H + Phosphatidylglycerophosphate ditetradecanoyl n C140  (cytosol)
   Genes: MAL8P1_58

8. phosphatidylglycerophosphatase
   H2O + Phosphatidylglycerophosphate ditetradecanoyl n C140 -> Phosphatidylglycerol ditetradecanoyl n C140 + Phosphate  (cytosol)

9. phospholipase_A2
   H2O + Phosphatidylglycerol ditetradecanoyl n C140 -> 1 Acyl sn glycero 3 phosphoglycerol n C140 + H + tetradecanoate n C140  (cytosol)
   Genes: PFB0410c

10. lysophospholipase
   1 Acyl sn glycero 3 phosphoglycerol n C140 + H2O -> Glycerophosphoglycerol + H + tetradecanoate n C140  (cytosol)
   Genes: PF07_0005 or PF07_0040 or PF10_0379 or PF14_0017 or PF14_0737 or PF14_0738

11. glycerophosphodiester_phosphodiesterase, EC 3.1.4.46
   Glycerophosphoglycerol + H2O -> Glycerol 3 phosphate + Glycerol + H  (cytosol)
   Genes: PF14_0060

12. CDP-diacylglycerol-glycerol-3-phosphate_3-phosphatidyltransferase
   CDP 1 2 ditetradec 7 enoylglycerol + Glycerol 3 phosphate -> CMP + H + Phosphatidylglycerophosphate ditetradec 7 enoyl n C141  (cytosol)
   Genes: MAL8P1_58

13. phosphatidylglycerophosphatase
   H2O + Phosphatidylglycerophosphate ditetradec 7 enoyl n C141 -> Phosphatidylglycerol ditetradec 7 enoyl n C141 + Phosphate  (cytosol)

14. phospholipase_A2
   H2O + Phosphatidylglycerol ditetradec 7 enoyl n C141 -> 1 Acyl sn glycero 3 phosphoglycerol n C141 + H + tetradecenoate n C141  (cytosol)
   Genes: PFB0410c

15. lysophospholipase
   1 Acyl sn glycero 3 phosphoglycerol n C141 + H2O -> Glycerophosphoglycerol + H + tetradecenoate n C141  (cytosol)
   Genes: PF07_0005 or PF07_0040 or PF10_0379 or PF14_0017 or PF14_0737 or PF14_0738

16. lysophospholipase
   2 Acyl sn glycero 3 phosphoethanolamine n C141 + Phosphatidylglycerol ditetradec 7 enoyl n C141 -> acyl phosphatidylglycerol n C141 + sn Glycero 3 phosphoethanolamine  (cytosol)
   Genes: PF07_0005 or PF07_0040 or PF10_0379 or PF14_0017 or PF14_0737 or PF14_0738

17. glycerophosphodiester_phosphodiesterase, EC 3.1.4.2, 3.1.4.46
   sn Glycero 3 phosphoethanolamine + H2O -> Ethanolamine + Glycerol 3 phosphate + H  (cytosol)
   Genes: PF14_0060

18. ethanolamine_kinase, EC 2.7.1.82
   ATP + Ethanolamine -> ADP + Ethanolamine_phosphate + H  (cytosol)
   Genes: PF11_0257

19. ethanolamine-phosphate_cytidylyltransferase, EC 2.7.7.14
   CTP + Ethanolamine_phosphate + H -> CDPethanolamine + Diphosphate  (cytosol)
   Genes: PF13_0253

20. CDP-diacylglycerol-glycerol-3-phosphate_3-phosphatidyltransferase, EC 2.7.8.5
   CDP 1 2 dihexadecanoylglycerol + Glycerol 3 phosphate -> CMP + H + Phosphatidylglycerophosphate dihexadecanoyl n C160  (cytosol)
   Genes: MAL8P1_58

21. phosphatidylglycerophosphatase, EC 3.1.3.27
   H2O + Phosphatidylglycerophosphate dihexadecanoyl n C160 -> Phosphatidylglycerol dihexadecanoyl n C160 + Phosphate  (cytosol)

22. phospholipase_A2
   H2O + Phosphatidylglycerol dihexadecanoyl n C160 -> 1 Acyl sn glycero 3 phosphoglycerol n C160 + H + Hexadecanoate n C160  (cytosol)
   Genes: PFB0410c

23. lysophospholipase
   1 Acyl sn glycero 3 phosphoglycerol n C160 + H2O -> Glycerophosphoglycerol + H + Hexadecanoate n C160  (cytosol)
   Genes: PF07_0005 or PF07_0040 or PF10_0379 or PF14_0017 or PF14_0737 or PF14_0738

24. lysophospholipase
   2 Acyl sn glycero 3 phosphoethanolamine n C160 + Phosphatidylglycerol dihexadecanoyl n C160 -> acyl phosphatidylglycerol n C160 + sn Glycero 3 phosphoethanolamine  (cytosol)
   Genes: PF07_0005 or PF07_0040 or PF10_0379 or PF14_0017 or PF14_0737 or PF14_0738

25. glycerophosphodiester_phosphodiesterase, EC 3.1.4.2, 3.1.4.46
   sn Glycero 3 phosphoethanolamine + H2O -> Ethanolamine + Glycerol 3 phosphate + H  (cytosol)
   Genes: PF14_0060

26. CDP-diacylglycerol-glycerol-3-phosphate_3-phosphatidyltransferase, EC 2.7.8.5
   CDP 1 2 dihexadec 9 enoylglycerol + Glycerol 3 phosphate -> CMP + H + Phosphatidylglycerophosphate dihexadec 9 enoyl n C161  (cytosol)
   Genes: MAL8P1_58

27. phosphatidylglycerophosphatase, EC 3.1.3.27
   H2O + Phosphatidylglycerophosphate dihexadec 9 enoyl n C161 -> Phosphatidylglycerol dihexadec 9 enoyl n C161 + Phosphate  (cytosol)

28. phospholipase_A2
   H2O + Phosphatidylglycerol dihexadec 9 enoyl n C161 -> 1 Acyl sn glycero 3 phosphoglycerol n C161 + H + Hexadecenoate n C161  (cytosol)
   Genes: PFB0410c

29. lysophospholipase
   1 Acyl sn glycero 3 phosphoglycerol n C161 + H2O -> Glycerophosphoglycerol + H + Hexadecenoate n C161  (cytosol)
   Genes: PF07_0005 or PF07_0040 or PF10_0379 or PF14_0017 or PF14_0737 or PF14_0738

30. lysophospholipase
   2 Acyl sn glycero 3 phosphoethanolamine n C161 + Phosphatidylglycerol dihexadec 9 enoyl n C161 -> acyl phosphatidylglycerol n C161 + sn Glycero 3 phosphoethanolamine  (cytosol)
   Genes: PF07_0005 or PF07_0040 or PF10_0379 or PF14_0017 or PF14_0737 or PF14_0738

31. lysophospholipase
   2 Acyl sn glycero 3 phosphoglycerol n C161 + Phosphatidylglycerol dihexadec 9 enoyl n C161 -> acyl phosphatidylglycerol n C161 + Glycerophosphoglycerol  (cytosol)
   Genes: PF07_0005 or PF07_0040 or PF10_0379 or PF14_0017 or PF14_0737 or PF14_0738

32. phosphatidylglycerophosphatase, EC 3.1.3.27
   H2O + Phosphatidylglycerophosphate dihexadec 9 enoyl n C161 -> Phosphatidylglycerol dihexadec 9 enoyl n C161 + Phosphate  (cytosol)

33. CDP-diacylglycerol-glycerol-3-phosphate_3-phosphatidyltransferase, EC 2.7.8.5
   CDP 1 2 dioctadecanoylglycerol + Glycerol 3 phosphate -> CMP + H + Phosphatidylglycerophosphate dioctadecanoyl n C180  (cytosol)
   Genes: MAL8P1_58

34. phosphatidylglycerophosphatase, EC 3.1.3.27
   H2O + Phosphatidylglycerophosphate dioctadecanoyl n C180 -> Phosphatidylglycerol dioctadecanoyl n C180 + Phosphate  (cytosol)

35. phospholipase_A2
   H2O + Phosphatidylglycerol dioctadecanoyl n C180 -> 1 Acyl sn glycero 3 phosphoglycerol n C180 + H + octadecanoate n C180  (cytosol)
   Genes: PFB0410c

36. lysophospholipase
   1 Acyl sn glycero 3 phosphoglycerol n C180 + H2O -> Glycerophosphoglycerol + H + octadecanoate n C180  (cytosol)
   Genes: PF07_0005 or PF07_0040 or PF10_0379 or PF14_0017 or PF14_0737 or PF14_0738

37. lysophospholipase
   2 Acyl sn glycero 3 phosphoethanolamine n C180 + Phosphatidylglycerol dioctadecanoyl n C180 -> acyl phosphatidylglycerol n C180 + sn Glycero 3 phosphoethanolamine  (cytosol)
   Genes: PF07_0005 or PF07_0040 or PF10_0379 or PF14_0017 or PF14_0737 or PF14_0738

38. lysophospholipase
   2 Acyl sn glycero 3 phosphoglycerol n C180 + Phosphatidylglycerol dioctadecanoyl n C180 -> acyl phosphatidylglycerol n C180 + Glycerophosphoglycerol  (cytosol)
   Genes: PF07_0005 or PF07_0040 or PF10_0379 or PF14_0017 or PF14_0737 or PF14_0738

39. phosphatidylglycerophosphatase, EC 3.1.3.27
   H2O + Phosphatidylglycerophosphate dioctadecanoyl n C180 -> Phosphatidylglycerol dioctadecanoyl n C180 + Phosphate  (cytosol)

40. CDP-diacylglycerol-glycerol-3-phosphate_3-phosphatidyltransferase, EC 2.7.8.5
   CDP 1 2 dioctadec 11 enoylglycerol + Glycerol 3 phosphate -> CMP + H + Phosphatidylglycerophosphate dioctadec 11 enoyl n C181  (cytosol)
   Genes: MAL8P1_58

41. phosphatidylglycerophosphatase, EC 3.1.3.27
   H2O + Phosphatidylglycerophosphate dioctadec 11 enoyl n C181 -> Phosphatidylglycerol dioctadec 11 enoyl n C181 + Phosphate  (cytosol)

42. phospholipase_A2
   H2O + Phosphatidylglycerol dioctadec 11 enoyl n C181 -> 1 Acyl sn glycero 3 phosphoglycerol n C181 + H + octadecenoate n C181  (cytosol)
   Genes: PFB0410c

43. lysophospholipase
   1 Acyl sn glycero 3 phosphoglycerol n C181 + H2O -> Glycerophosphoglycerol + H + octadecenoate n C181  (cytosol)
   Genes: PF07_0005 or PF07_0040 or PF10_0379 or PF14_0017 or PF14_0737 or PF14_0738

44. lysophospholipase
   2 Acyl sn glycero 3 phosphoethanolamine n C181 + Phosphatidylglycerol dioctadec 11 enoyl n C181 -> acyl phosphatidylglycerol n C181 + sn Glycero 3 phosphoethanolamine  (cytosol)
   Genes: PF07_0005 or PF07_0040 or PF10_0379 or PF14_0017 or PF14_0737 or PF14_0738

45. Lysophospholipase L2 (acyltransferase, 2-acyl-glycerophosphoglycerol, n-C18:1)
   2 Acyl sn glycero 3 phosphoglycerol n C181 + Phosphatidylglycerol dioctadec 11 enoyl n C181 -> acyl phosphatidylglycerol n C181 + Glycerophosphoglycerol  (cytosol)
   Genes: PF07_0005 or PF07_0040 or PF10_0379 or PF14_0017 or PF14_0737 or PF14_0738

46. phosphatidylglycerophosphatase, EC 3.1.3.27
   H2O + Phosphatidylglycerophosphate dioctadec 11 enoyl n C181 -> Phosphatidylglycerol dioctadec 11 enoyl n C181 + Phosphate  (cytosol)

47. lysophospholipase
   2 Acyl sn glycero 3 phosphoglycerol n C160 + Phosphatidylglycerol dihexadecanoyl n C160 -> acyl phosphatidylglycerol n C160 + Glycerophosphoglycerol  (cytosol)
   Genes: PF07_0005 or PF07_0040 or PF10_0379 or PF14_0017 or PF14_0737 or PF14_0738

48. phosphatidylglycerophosphatase, EC 3.1.3.27
   H2O + Phosphatidylglycerophosphate dihexadecanoyl n C160 -> Phosphatidylglycerol dihexadecanoyl n C160 + Phosphate  (cytosol)

49. lysophospholipase
   2 Acyl sn glycero 3 phosphoglycerol n C141 + Phosphatidylglycerol ditetradec 7 enoyl n C141 -> acyl phosphatidylglycerol n C141 + Glycerophosphoglycerol  (cytosol)
   Genes: PF07_0005 or PF07_0040 or PF10_0379 or PF14_0017 or PF14_0737 or PF14_0738

50. phosphatidylglycerophosphatase
   H2O + Phosphatidylglycerophosphate ditetradec 7 enoyl n C141 -> Phosphatidylglycerol ditetradec 7 enoyl n C141 + Phosphate  (cytosol)

51. lysophospholipase
   2 Acyl sn glycero 3 phosphoethanolamine n C140 + Phosphatidylglycerol ditetradecanoyl n C140 -> acyl phosphatidylglycerol n C140 + sn Glycero 3 phosphoethanolamine  (cytosol)
   Genes: PF07_0005 or PF07_0040 or PF10_0379 or PF14_0017 or PF14_0737 or PF14_0738

52. lysophospholipase
   2 Acyl sn glycero 3 phosphoglycerol n C140 + Phosphatidylglycerol ditetradecanoyl n C140 -> acyl phosphatidylglycerol n C140 + Glycerophosphoglycerol  (cytosol)
   Genes: PF07_0005 or PF07_0040 or PF10_0379 or PF14_0017 or PF14_0737 or PF14_0738

53. phosphatidylglycerophosphatase
   H2O + Phosphatidylglycerophosphate ditetradecanoyl n C140 -> Phosphatidylglycerol ditetradecanoyl n C140 + Phosphate  (cytosol)

54. lysophospholipase
   2 Acyl sn glycero 3 phosphoethanolamine n C120 + Phosphatidylglycerol didodecanoyl n C120 -> acyl phosphatidylglycerol n C120 + sn Glycero 3 phosphoethanolamine  (cytosol)
   Genes: PF07_0005 or PF07_0040 or PF10_0379 or PF14_0017 or PF14_0737 or PF14_0738

55. lysophospholipase
   2 Acyl sn glycero 3 phosphoglycerol n C120 + Phosphatidylglycerol didodecanoyl n C120 -> acyl phosphatidylglycerol n C120 + Glycerophosphoglycerol  (cytosol)
   Genes: PF07_0005 or PF07_0040 or PF10_0379 or PF14_0017 or PF14_0737 or PF14_0738

56. phosphatidylglycerophosphatase, EC 3.1.3.27
   H2O + Phosphatidylglycerophosphate didodecanoyl n C120 -> Phosphatidylglycerol didodecanoyl n C120 + Phosphate  (cytosol)

57. 1-phosphatidylinositol-4-phosphate_5-kinase
   ATP + 0.01 phosphatidyl 1D myo 4 inositol -> ADP + H + 0.01 1 Phosphatidyl D myo inositol 4 5 bisphosphate  (cytosol)

58. glycerophosphodiester_phosphodiesterase, EC 3.1.4.2, 3.1.4.46
   sn Glycero 3 phosphocholine + H2O -> Choline + Glycerol 3 phosphate + H  (cytosol)
   Genes: PF14_0060

59. choline_kinase, EC 2.7.1.32
   ATP + Choline -> ADP + Choline_phosphate + H  (cytosol)
   Genes: PF14_0020

60. choline-phosphate_cytidylyltransferase, EC 2.7.7.15
   Choline_phosphate + CTP + H -> CDPcholine + Diphosphate  (cytosol)
   Genes: MAL13P1_86

61. glycerophosphodiester_phosphodiesterase, EC 3.1.4.2, 3.1.4.46
   sn Glycero 3 phosphocholine + H2O -> Choline + Glycerol 3 phosphate + H  (cytosol)
   Genes: PF14_0060

62. glycerophosphodiester_phosphodiesterase, EC 3.1.4.46
   Glycerophosphoserine + H2O -> Glycerol 3 phosphate + H + L_Serine  (cytosol)
   Genes: PF14_0060

63. CDP-diacylglycerol-serine_O-phosphatidyltransferase, EC 2.7.8.8
   CDP 1 2 didodecanoylglycerol + L_Serine -> CMP + H + phosphatidylserine didodecanoyl n C120  (cytosol)
   Genes: MAL13P1_335

64. Phosphatidylserine_decarboxylase, EC 4.1.1.65
   H + phosphatidylserine didodecanoyl n C120 -> CO2 + phosphatidylethanolamine didodecanoyl n C120  (cytosol)
   Genes: PFI1370c

65. phospholipase_A2
   H2O + phosphatidylethanolamine didodecanoyl n C120 -> 1 Acyl sn glycero 3 phosphoethanolamine n C120 + Dodecanoate n C120 + H  (cytosol)
   Genes: PFB0410c

66. lysophospholipase
   1 Acyl sn glycero 3 phosphoethanolamine n C120 + H2O -> Dodecanoate n C120 + sn Glycero 3 phosphoethanolamine + H  (cytosol)
   Genes: PF07_0005 or PF07_0040 or PF10_0379 or PF14_0017 or PF14_0737 or PF14_0738

67. CDP-diacylglycerol-serine_O-phosphatidyltransferase
   CDP 1 2 ditetradecanoylglycerol + L_Serine -> CMP + H + phosphatidylserine ditetradecanoyl n C140  (cytosol)
   Genes: MAL13P1_335

68. Phosphatidylserine_decarboxylase
   H + phosphatidylserine ditetradecanoyl n C140 -> CO2 + phosphatidylethanolamine ditetradecanoyl n C140  (cytosol)
   Genes: PFI1370c

69. phospholipase_A2
   H2O + phosphatidylethanolamine ditetradecanoyl n C140 -> 1 Acyl sn glycero 3 phosphoethanolamine n C140 + H + tetradecanoate n C140  (cytosol)
   Genes: PFB0410c

70. lysophospholipase
   1 Acyl sn glycero 3 phosphoethanolamine n C140 + H2O -> sn Glycero 3 phosphoethanolamine + H + tetradecanoate n C140  (cytosol)
   Genes: PF07_0005 or PF07_0040 or PF10_0379 or PF14_0017 or PF14_0737 or PF14_0738

71. CDP-diacylglycerol-serine_O-phosphatidyltransferase
   CDP 1 2 ditetradec 7 enoylglycerol + L_Serine -> CMP + H + phosphatidylserine ditetradec 7 enoyl n C141  (cytosol)
   Genes: MAL13P1_335

72. Phosphatidylserine_decarboxylase
   H + phosphatidylserine ditetradec 7 enoyl n C141 -> CO2 + phosphatidylethanolamine ditetradec 7 enoyl n C141  (cytosol)
   Genes: PFI1370c

73. phospholipase_A2
   H2O + phosphatidylethanolamine ditetradec 7 enoyl n C141 -> 1 Acyl sn glycero 3 phosphoethanolamine n C141 + H + tetradecenoate n C141  (cytosol)
   Genes: PFB0410c

74. lysophospholipase
   1 Acyl sn glycero 3 phosphoethanolamine n C141 + H2O -> sn Glycero 3 phosphoethanolamine + H + tetradecenoate n C141  (cytosol)
   Genes: PF07_0005 or PF07_0040 or PF10_0379 or PF14_0017 or PF14_0737 or PF14_0738

75. CDP-diacylglycerol-serine_O-phosphatidyltransferase, EC 2.7.8.8
   CDP 1 2 dihexadecanoylglycerol + L_Serine -> CMP + H + phosphatidylserine dihexadecanoyl n C160  (cytosol)
   Genes: MAL13P1_335

76. Phosphatidylserine_decarboxylase, EC 4.1.1.65
   H + phosphatidylserine dihexadecanoyl n C160 -> CO2 + phosphatidylethanolamine dihexadecanoyl n C160  (cytosol)
   Genes: PFI1370c

77. phospholipase_A2
   H2O + phosphatidylethanolamine dihexadecanoyl n C160 -> 1 Acyl sn glycero 3 phosphoethanolamine n C160 + H + Hexadecanoate n C160  (cytosol)
   Genes: PFB0410c

78. lysophospholipase
   1 Acyl sn glycero 3 phosphoethanolamine n C160 + H2O -> sn Glycero 3 phosphoethanolamine + H + Hexadecanoate n C160  (cytosol)
   Genes: PF07_0005 or PF07_0040 or PF10_0379 or PF14_0017 or PF14_0737 or PF14_0738

79. CDP-diacylglycerol-serine_O-phosphatidyltransferase, EC 2.7.8.8
   CDP 1 2 dihexadec 9 enoylglycerol + L_Serine -> CMP + H + phosphatidylserine dihexadec 9 enoyl n C161  (cytosol)
   Genes: MAL13P1_335

80. Phosphatidylserine_decarboxylase, EC 4.1.1.65
   H + phosphatidylserine dihexadec 9 enoyl n C161 -> CO2 + phosphatidylethanolamine dihexadec 9enoyl n C161  (cytosol)
   Genes: PFI1370c

81. phospholipase_A2
   H2O + phosphatidylethanolamine dihexadec 9enoyl n C161 -> 1 Acyl sn glycero 3 phosphoethanolamine n C161 + H + Hexadecenoate n C161  (cytosol)
   Genes: PFB0410c

82. lysophospholipase
   1 Acyl sn glycero 3 phosphoethanolamine n C161 + H2O -> sn Glycero 3 phosphoethanolamine + H + Hexadecenoate n C161  (cytosol)
   Genes: PF07_0005 or PF07_0040 or PF10_0379 or PF14_0017 or PF14_0737 or PF14_0738

83. CDP-diacylglycerol-serine_O-phosphatidyltransferase, EC 2.7.8.8
   CDP 1 2 dioctadecanoylglycerol + L_Serine -> CMP + H + phosphatidylserine dioctadecanoyl n C180  (cytosol)
   Genes: MAL13P1_335

84. Phosphatidylserine_decarboxylase, EC 4.1.1.65
   H + phosphatidylserine dioctadecanoyl n C180 -> CO2 + phosphatidylethanolamine dioctadecanoyl n C180  (cytosol)
   Genes: PFI1370c

85. phospholipase_A2
   H2O + phosphatidylethanolamine dioctadecanoyl n C180 -> 1 Acyl sn glycero 3 phosphoethanolamine n C180 + H + octadecanoate n C180  (cytosol)
   Genes: PFB0410c

86. lysophospholipase
   1 Acyl sn glycero 3 phosphoethanolamine n C180 + H2O -> sn Glycero 3 phosphoethanolamine + H + octadecanoate n C180  (cytosol)
   Genes: PF07_0005 or PF07_0040 or PF10_0379 or PF14_0017 or PF14_0737 or PF14_0738

87. CDP-diacylglycerol-serine_O-phosphatidyltransferase, EC 2.7.8.8
   CDP 1 2 dioctadec 11 enoylglycerol + L_Serine -> CMP + H + phosphatidylserine dioctadec 11 enoyl n C181  (cytosol)
   Genes: MAL13P1_335

88. Phosphatidylserine_decarboxylase, EC 4.1.1.65
   H + phosphatidylserine dioctadec 11 enoyl n C181 -> CO2 + phosphatidylethanolamine dioctadec 11 enoyl n C181  (cytosol)
   Genes: PFI1370c

89. phospholipase_A2
   H2O + phosphatidylethanolamine dioctadec 11 enoyl n C181 -> 1 Acyl sn glycero 3 phosphoethanolamine n C181 + H + octadecenoate n C181  (cytosol)
   Genes: PFB0410c

90. lysophospholipase
   1 Acyl sn glycero 3 phosphoethanolamine n C181 + H2O -> sn Glycero 3 phosphoethanolamine + H + octadecenoate n C181  (cytosol)
   Genes: PF07_0005 or PF07_0040 or PF10_0379 or PF14_0017 or PF14_0737 or PF14_0738

91. glycerophosphodiester_phosphodiesterase, EC 3.1.4.46
   Glycerophosphoserine + H2O -> Glycerol 3 phosphate + H + L_Serine  (cytosol)
   Genes: PF14_0060

92. glycerophosphodiester_phosphodiesterase, EC 3.1.4.44
   sn Glycero 3 phospho 1 inositol + H2O -> Glycerol 3 phosphate + H + myo_Inositol  (cytosol)
   Genes: PF14_0060

93. glycerophosphodiester_phosphodiesterase, EC 3.1.4.44
   sn Glycero 3 phospho 1 inositol + H2O -> Glycerol 3 phosphate + H + myo_Inositol  (cytosol)
   Genes: PF14_0060

94. lysophospholipase, EC 3.1.1.5
   2 dodecanoyl sn glycerol 3 phosphate + H2O -> Dodecanoate n C120 + Glycerol 3 phosphate + 2 H  (cytosol)
   Genes: PF07_0005 or PF07_0040 or PF10_0379 or PF14_0017 or PF14_0737 or PF14_0738

95. lysophospholipase, EC 3.1.1.5
   2 tetradecanoyl sn glycerol 3 phosphate + H2O -> Glycerol 3 phosphate + 2 H + tetradecanoate n C140  (cytosol)
   Genes: PF07_0005 or PF07_0040 or PF10_0379 or PF14_0017 or PF14_0737 or PF14_0738

96. lysophospholipase, EC 3.1.1.5
   2 tetradec 7 enoyl sn glycerol 3 phosphate + H2O -> Glycerol 3 phosphate + 2 H + tetradecenoate n C141  (cytosol)
   Genes: PF07_0005 or PF07_0040 or PF10_0379 or PF14_0017 or PF14_0737 or PF14_0738

97. lysophospholipase, EC 3.1.1.5
   2 hexadecanoyl sn glycerol 3 phosphate + H2O -> Glycerol 3 phosphate + 2 H + Hexadecanoate n C160  (cytosol)
   Genes: PF07_0005 or PF07_0040 or PF10_0379 or PF14_0017 or PF14_0737 or PF14_0738

98. lysophospholipase
   2 hexadec 9 enoyl sn glycerol 3 phosphate + H2O -> Glycerol 3 phosphate + 2 H + Hexadecenoate n C161  (cytosol)
   Genes: PF07_0005 or PF07_0040 or PF10_0379 or PF14_0017 or PF14_0737 or PF14_0738

99. lysophospholipase, EC 3.1.1.5
   2 octadecanoyl sn glycerol 3 phosphate + H2O -> Glycerol 3 phosphate + 2 H + octadecanoate n C180  (cytosol)
   Genes: PF07_0005 or PF07_0040 or PF10_0379 or PF14_0017 or PF14_0737 or PF14_0738

100. lysophospholipase
   2 octadec 11 enoyl sn glycerol 3 phosphate + H2O -> Glycerol 3 phosphate + 2 H + octadecenoate n C181  (cytosol)
   Genes: PF07_0005 or PF07_0040 or PF10_0379 or PF14_0017 or PF14_0737 or PF14_0738

101. lysophospholipase
   2 Acyl sn glycero 3 phosphoethanolamine n C120 + H2O -> Dodecanoate n C120 + sn Glycero 3 phosphoethanolamine + H  (cytosol)
   Genes: PF07_0005 or PF07_0040 or PF10_0379 or PF14_0017 or PF14_0737 or PF14_0738

102. lysophospholipase
   2 Acyl sn glycero 3 phosphoethanolamine n C140 + H2O -> sn Glycero 3 phosphoethanolamine + H + tetradecanoate n C140  (cytosol)
   Genes: PF07_0005 or PF07_0040 or PF10_0379 or PF14_0017 or PF14_0737 or PF14_0738

103. lysophospholipase
   2 Acyl sn glycero 3 phosphoethanolamine n C141 + H2O -> sn Glycero 3 phosphoethanolamine + H + tetradecenoate n C141  (cytosol)
   Genes: PF07_0005 or PF07_0040 or PF10_0379 or PF14_0017 or PF14_0737 or PF14_0738

104. lysophospholipase, EC 3.1.1.5
   2 Acyl sn glycero 3 phosphoethanolamine n C160 + H2O -> sn Glycero 3 phosphoethanolamine + H + Hexadecanoate n C160  (cytosol)
   Genes: PF07_0005 or PF07_0040 or PF10_0379 or PF14_0017 or PF14_0737 or PF14_0738

105. lysophospholipase
   2 Acyl sn glycero 3 phosphoethanolamine n C161 + H2O -> sn Glycero 3 phosphoethanolamine + H + Hexadecenoate n C161  (cytosol)
   Genes: PF07_0005 or PF07_0040 or PF10_0379 or PF14_0017 or PF14_0737 or PF14_0738

106. lysophospholipase, EC 3.1.1.5
   2 Acyl sn glycero 3 phosphoethanolamine n C180 + H2O -> sn Glycero 3 phosphoethanolamine + H + octadecanoate n C180  (cytosol)
   Genes: PF07_0005 or PF07_0040 or PF10_0379 or PF14_0017 or PF14_0737 or PF14_0738

107. lysophospholipase
   2 Acyl sn glycero 3 phosphoethanolamine n C181 + H2O -> sn Glycero 3 phosphoethanolamine + H + octadecenoate n C181  (cytosol)
   Genes: PF07_0005 or PF07_0040 or PF10_0379 or PF14_0017 or PF14_0737 or PF14_0738

108. lysophospholipase
   2 Acyl sn glycero 3 phosphoglycerol n C120 + H2O -> Dodecanoate n C120 + Glycerophosphoglycerol + H  (cytosol)
   Genes: PF07_0005 or PF07_0040 or PF10_0379 or PF14_0017 or PF14_0737 or PF14_0738

109. lysophospholipase
   2 Acyl sn glycero 3 phosphoglycerol n C140 + H2O -> Glycerophosphoglycerol + H + tetradecanoate n C140  (cytosol)
   Genes: PF07_0005 or PF07_0040 or PF10_0379 or PF14_0017 or PF14_0737 or PF14_0738

110. lysophospholipase
   2 Acyl sn glycero 3 phosphoglycerol n C141 + H2O -> Glycerophosphoglycerol + H + tetradecenoate n C141  (cytosol)
   Genes: PF07_0005 or PF07_0040 or PF10_0379 or PF14_0017 or PF14_0737 or PF14_0738

111. lysophospholipase
   2 Acyl sn glycero 3 phosphoglycerol n C160 + H2O -> Glycerophosphoglycerol + H + Hexadecanoate n C160  (cytosol)
   Genes: PF07_0005 or PF07_0040 or PF10_0379 or PF14_0017 or PF14_0737 or PF14_0738

112. lysophospholipase
   2 Acyl sn glycero 3 phosphoglycerol n C161 + H2O -> Glycerophosphoglycerol + H + Hexadecenoate n C161  (cytosol)
   Genes: PF07_0005 or PF07_0040 or PF10_0379 or PF14_0017 or PF14_0737 or PF14_0738

113. lysophospholipase
   2 Acyl sn glycero 3 phosphoglycerol n C180 + H2O -> Glycerophosphoglycerol + H + octadecanoate n C180  (cytosol)
   Genes: PF07_0005 or PF07_0040 or PF10_0379 or PF14_0017 or PF14_0737 or PF14_0738

114. lysophospholipase
   2 Acyl sn glycero 3 phosphoglycerol n C181 + H2O -> Glycerophosphoglycerol + H + octadecenoate n C181  (cytosol)
   Genes: PF07_0005 or PF07_0040 or PF10_0379 or PF14_0017 or PF14_0737 or PF14_0738

115. Cardiolipin hydrolase (periplasm, n-C12:0)
   cardiolipin tetradodecanoyl n C120 + H2O -> H + 1 2 didodecanoyl sn glycerol 3 phosphate + Phosphatidylglycerol didodecanoyl n C120  (cytosol)

116. phosphatidate_cytidylyltransferase, EC 2.7.7.41
   CTP + H + 1 2 didodecanoyl sn glycerol 3 phosphate -> CDP 1 2 didodecanoylglycerol + Diphosphate  (cytosol)
   Genes: PF14_0097

117. phospholipase_A2, EC 3.1.1.4
   H2O + 1 2 didodecanoyl sn glycerol 3 phosphate -> 1 dodecanoyl sn glycerol 3 phosphate + Dodecanoate n C120 + H  (cytosol)
   Genes: PFB0410c

118. lysophospholipase, EC 3.1.1.5
   1 dodecanoyl sn glycerol 3 phosphate + H2O -> Dodecanoate n C120 + Glycerol 3 phosphate + H  (cytosol)
   Genes: PF07_0005 or PF07_0040 or PF10_0379 or PF14_0017 or PF14_0737 or PF14_0738

119. phosphatidate_phosphatase
   H2O + 1 2 didodecanoyl sn glycerol 3 phosphate -> 1 2 Diacyl sn glycerol didodecanoyl n C120 + Phosphate  (cytosol)
   Genes: PFC0995c

120. diacylglycerol_kinase
   1 2 Diacyl sn glycerol didodecanoyl n C120 + ATP -> ADP + H + 1 2 didodecanoyl sn glycerol 3 phosphate  (cytosol)
   Genes: PF14_0681 or PFI1485c

121. phosphatidate_phosphatase
   H2O + 1 2 didodecanoyl sn glycerol 3 phosphate -> 1 2 Diacyl sn glycerol didodecanoyl n C120 + Phosphate  (cytosol)
   Genes: PFC0995c

122. Cardiolipin hydrolase (periplasm, n-C14:0)
   cardiolipin tetratetradecanoyl n C140 + H2O -> H + 1 2 ditetradecanoyl sn glycerol 3 phosphate + Phosphatidylglycerol ditetradecanoyl n C140  (cytosol)

123. phosphatidate_cytidylyltransferase, EC 2.7.7.41
   CTP + H + 1 2 ditetradecanoyl sn glycerol 3 phosphate -> CDP 1 2 ditetradecanoylglycerol + Diphosphate  (cytosol)
   Genes: PF14_0097

124. phospholipase_A2, EC 3.1.1.4
   H2O + 1 2 ditetradecanoyl sn glycerol 3 phosphate -> 1 tetradecanoyl sn glycerol 3 phosphate + H + tetradecanoate n C140  (cytosol)
   Genes: PFB0410c

125. lysophospholipase, EC 3.1.1.5
   1 tetradecanoyl sn glycerol 3 phosphate + H2O -> Glycerol 3 phosphate + H + tetradecanoate n C140  (cytosol)
   Genes: PF07_0005 or PF07_0040 or PF10_0379 or PF14_0017 or PF14_0737 or PF14_0738

126. phosphatidate_phosphatase
   H2O + 1 2 ditetradecanoyl sn glycerol 3 phosphate -> 1 2 Diacyl sn glycerol ditetradecanoyl n C140 + Phosphate  (cytosol)
   Genes: PFC0995c

127. diacylglycerol_kinase
   1 2 Diacyl sn glycerol ditetradecanoyl n C140 + ATP -> ADP + H + 1 2 ditetradecanoyl sn glycerol 3 phosphate  (cytosol)
   Genes: PF14_0681 or PFI1485c

128. phosphatidate_phosphatase
   H2O + 1 2 ditetradecanoyl sn glycerol 3 phosphate -> 1 2 Diacyl sn glycerol ditetradecanoyl n C140 + Phosphate  (cytosol)
   Genes: PFC0995c

129. Cardiolipin hydrolase (periplasm, n-C14:1)
   cardiolipin tetratetradec 7 enoyl n C141 + H2O -> H + 1 2 ditetradec 7 enoyl sn glycerol 3 phosphate + Phosphatidylglycerol ditetradec 7 enoyl n C141  (cytosol)

130. phosphatidate_cytidylyltransferase, EC 2.7.7.41
   CTP + H + 1 2 ditetradec 7 enoyl sn glycerol 3 phosphate -> CDP 1 2 ditetradec 7 enoylglycerol + Diphosphate  (cytosol)
   Genes: PF14_0097

131. phospholipase_A2, EC 3.1.1.4
   H2O + 1 2 ditetradec 7 enoyl sn glycerol 3 phosphate -> 1 tetradec 7 enoyl sn glycerol 3 phosphate + H + tetradecenoate n C141  (cytosol)
   Genes: PFB0410c

132. lysophospholipase, EC 3.1.1.5
   1 tetradec 7 enoyl sn glycerol 3 phosphate + H2O -> Glycerol 3 phosphate + H + tetradecenoate n C141  (cytosol)
   Genes: PF07_0005 or PF07_0040 or PF10_0379 or PF14_0017 or PF14_0737 or PF14_0738

133. phosphatidate_phosphatase
   H2O + 1 2 ditetradec 7 enoyl sn glycerol 3 phosphate -> 1 2 Diacyl sn glycerol ditetradec 7 enoyl n C141 + Phosphate  (cytosol)
   Genes: PFC0995c

134. diacylglycerol_kinase
   1 2 Diacyl sn glycerol ditetradec 7 enoyl n C141 + ATP -> ADP + H + 1 2 ditetradec 7 enoyl sn glycerol 3 phosphate  (cytosol)
   Genes: PF14_0681 or PFI1485c

135. phosphatidate_phosphatase
   H2O + 1 2 ditetradec 7 enoyl sn glycerol 3 phosphate -> 1 2 Diacyl sn glycerol ditetradec 7 enoyl n C141 + Phosphate  (cytosol)
   Genes: PFC0995c

136. Cardiolipin hydrolase (periplasm, n-C16:0)
   cardiolipin tetrahexadecanoyl n C160 + H2O -> H + 1 2 dihexadecanoyl sn glycerol 3 phosphate + Phosphatidylglycerol dihexadecanoyl n C160  (cytosol)

137. phosphatidate_cytidylyltransferase, EC 2.7.7.41
   CTP + H + 1 2 dihexadecanoyl sn glycerol 3 phosphate -> CDP 1 2 dihexadecanoylglycerol + Diphosphate  (cytosol)
   Genes: PF14_0097

138. phospholipase_A2, EC 3.1.1.4
   H2O + 1 2 dihexadecanoyl sn glycerol 3 phosphate -> 1 hexadecanoyl sn glycerol 3 phosphate + H + Hexadecanoate n C160  (cytosol)
   Genes: PFB0410c

139. lysophospholipase, EC 3.1.1.5
   1 hexadecanoyl sn glycerol 3 phosphate + H2O -> Glycerol 3 phosphate + H + Hexadecanoate n C160  (cytosol)
   Genes: PF07_0005 or PF07_0040 or PF10_0379 or PF14_0017 or PF14_0737 or PF14_0738

140. phosphatidate_phosphatase, EC 3.1.3.4
   H2O + 1 2 dihexadecanoyl sn glycerol 3 phosphate -> 1 2 Diacyl sn glycerol dihexadecanoyl n C160 + Phosphate  (cytosol)
   Genes: PFC0995c

141. diacylglycerol_kinase, EC 2.7.1.107
   1 2 Diacyl sn glycerol dihexadecanoyl n C160 + ATP -> ADP + H + 1 2 dihexadecanoyl sn glycerol 3 phosphate  (cytosol)
   Genes: PF14_0681 or PFI1485c

142. phosphatidate_phosphatase, EC 3.1.3.4
   H2O + 1 2 dihexadecanoyl sn glycerol 3 phosphate -> 1 2 Diacyl sn glycerol dihexadecanoyl n C160 + Phosphate  (cytosol)
   Genes: PFC0995c

143. Cardiolipin hydrolase (periplasm, n-C16:1)
   cardiolipin tetrahexadec 9 enoyl n C161 + H2O -> H + 1 2 dihexadec 9 enoyl sn glycerol 3 phosphate + Phosphatidylglycerol dihexadec 9 enoyl n C161  (cytosol)

144. phosphatidate_cytidylyltransferase, EC 2.7.7.41
   CTP + H + 1 2 dihexadec 9 enoyl sn glycerol 3 phosphate -> CDP 1 2 dihexadec 9 enoylglycerol + Diphosphate  (cytosol)
   Genes: PF14_0097

145. phospholipase_A2
   H2O + 1 2 dihexadec 9 enoyl sn glycerol 3 phosphate -> 1 hexadec 9 enoyl sn glycerol 3 phosphate + H + Hexadecenoate n C161  (cytosol)
   Genes: PFB0410c

146. lysophospholipase
   1 hexadec 9 enoyl sn glycerol 3 phosphate + H2O -> Glycerol 3 phosphate + H + Hexadecenoate n C161  (cytosol)
   Genes: PF07_0005 or PF07_0040 or PF10_0379 or PF14_0017 or PF14_0737 or PF14_0738

147. phosphatidate_phosphatase
   H2O + 1 2 dihexadec 9 enoyl sn glycerol 3 phosphate -> 1 2 Diacyl sn glycerol dihexadec 9 enoyl n C161 + Phosphate  (cytosol)
   Genes: PFC0995c

148. diacylglycerol_kinase
   1 2 Diacyl sn glycerol dihexadec 9 enoyl n C161 + ATP -> ADP + H + 1 2 dihexadec 9 enoyl sn glycerol 3 phosphate  (cytosol)
   Genes: PF14_0681 or PFI1485c

149. phosphatidate_phosphatase
   H2O + 1 2 dihexadec 9 enoyl sn glycerol 3 phosphate -> 1 2 Diacyl sn glycerol dihexadec 9 enoyl n C161 + Phosphate  (cytosol)
   Genes: PFC0995c

150. Cardiolipin hydrolase (periplasm, n-C18:0)
   cardiolipin tetraoctadecanoyl n C180 + H2O -> H + 1 2 dioctadecanoyl sn glycerol 3 phosphate + Phosphatidylglycerol dioctadecanoyl n C180  (cytosol)

151. phosphatidate_cytidylyltransferase, EC 2.7.7.41
   CTP + H + 1 2 dioctadecanoyl sn glycerol 3 phosphate -> CDP 1 2 dioctadecanoylglycerol + Diphosphate  (cytosol)
   Genes: PF14_0097

152. phospholipase_A2, EC 3.1.1.4
   H2O + 1 2 dioctadecanoyl sn glycerol 3 phosphate -> 1 octadecanoyl sn glycerol 3 phosphate + H + octadecanoate n C180  (cytosol)
   Genes: PFB0410c

153. lysophospholipase, EC 3.1.1.5
   1 octadecanoyl sn glycerol 3 phosphate + H2O -> Glycerol 3 phosphate + H + octadecanoate n C180  (cytosol)
   Genes: PF07_0005 or PF07_0040 or PF10_0379 or PF14_0017 or PF14_0737 or PF14_0738

154. phosphatidate_phosphatase
   H2O + 1 2 dioctadecanoyl sn glycerol 3 phosphate -> 1 2 Diacyl sn glycerol dioctadecanoyl n C180 + Phosphate  (cytosol)
   Genes: PFC0995c

155. diacylglycerol_kinase
   1 2 Diacyl sn glycerol dioctadecanoyl n C180 + ATP -> ADP + H + 1 2 dioctadecanoyl sn glycerol 3 phosphate  (cytosol)
   Genes: PF14_0681 or PFI1485c

156. phosphatidate_phosphatase
   H2O + 1 2 dioctadecanoyl sn glycerol 3 phosphate -> 1 2 Diacyl sn glycerol dioctadecanoyl n C180 + Phosphate  (cytosol)
   Genes: PFC0995c

157. Cardiolipin hydrolase (periplasm, n-C18:1)
   cardiolipin tetraoctadec 11 enoyl n C181 + H2O -> H + 1 2 dioctadec 11 enoyl sn glycerol 3 phosphate + Phosphatidylglycerol dioctadec 11 enoyl n C181  (cytosol)

158. phosphatidate_cytidylyltransferase, EC 2.7.7.41
   CTP + H + 1 2 dioctadec 11 enoyl sn glycerol 3 phosphate -> CDP 1 2 dioctadec 11 enoylglycerol + Diphosphate  (cytosol)
   Genes: PF14_0097

159. phospholipase_A2
   H2O + 1 2 dioctadec 11 enoyl sn glycerol 3 phosphate -> 1 octadec 11 enoyl sn glycerol 3 phosphate + H + octadecenoate n C181  (cytosol)
   Genes: PFB0410c

160. lysophospholipase
   1 octadec 11 enoyl sn glycerol 3 phosphate + H2O -> Glycerol 3 phosphate + H + octadecenoate n C181  (cytosol)
   Genes: PF07_0005 or PF07_0040 or PF10_0379 or PF14_0017 or PF14_0737 or PF14_0738

161. phosphatidate_phosphatase
   H2O + 1 2 dioctadec 11 enoyl sn glycerol 3 phosphate -> 1 2 Diacyl sn glycerol dioctadec 11 enoyl n C181 + Phosphate  (cytosol)
   Genes: PFC0995c

162. diacylglycerol_kinase
   1 2 Diacyl sn glycerol dioctadec 11 enoyl n C181 + ATP -> ADP + H + 1 2 dioctadec 11 enoyl sn glycerol 3 phosphate  (cytosol)
   Genes: PF14_0681 or PFI1485c

163. phosphatidate_phosphatase
   H2O + 1 2 dioctadec 11 enoyl sn glycerol 3 phosphate -> 1 2 Diacyl sn glycerol dioctadec 11 enoyl n C181 + Phosphate  (cytosol)
   Genes: PFC0995c

Genes: PFL0780w, MAL13P1_86, PF14_0020, PF14_0681, PFI1485c, PF14_0097, PF11_0257, PF13_0253, PFI1370c, MAL13P1_335, PF14_0060, PF07_0005, PF07_0040, PF10_0379, PF14_0017, PF14_0737, PF14_0738, PFB0410c, MAL8P1_58, PFC0995c